AGORA2 Campylobacter jejuni subsp jejuni LMG 9879: Vitamin B2 metabolism
Organism: Campylobacter jejuni subsp jejuni LMG 9879
11 reactions and 11 genes.

reaction | equation | compartment | EC | gene rule | PMID
3,4-Dihydroxy-2-butanone-4-phosphate synthase | D-ribulose 5-phosphate(2-) → 3,4-dihydroxy-2-butanone 4-phosphate + Formate + proton | cytosol | 4.1.99.12 | 889245.3.1156_6.peg | -
riboflavin synthase | 4-(1-D-Ribitylamino)-5-aminouracil + 3,4-dihydroxy-2-butanone 4-phosphate → 6,7-Dimethyl-8-(1-D-ribityl)lumazine + 2 Water + hydrogenphosphate | cytosol | 2.5.1.9 | 889245.3.1035_8.peg | -
riboflavin synthase | 2 6,7-Dimethyl-8-(1-D-ribityl)lumazine → 4-(1-D-Ribitylamino)-5-aminouracil + Riboflavin | cytosol | 2.5.1.9 | 889245.3.137_10.peg | -
Riboflavin Kinase | ATP + Riboflavin → ADP + FMN + proton | cytosol | 2.7.1.26 | 889245.3.1480_17_19.peg | -
FMN Adenylyltransferase | ATP + FMN + proton → Flavin adenine dinucleotide oxidized + Diphosphate | cytosol | 2.7.7.2 | 889245.3.1480_17_19.peg | -
diaminohydroxyphosphoribosylaminopryrimidine deaminase (25drapp) | 2,5-Diamino-6-(ribosylamino)-4-(3H)-pyrimidinone 5-phosphate + Water + proton → 5-Amino-6-(5-phosphoribosylamino)uracil + Ammonium | cytosol | 3.5.4.26 | 889245.3."1564_4.peg or 889245.3.1676_2_5".peg | -
5-amino-6-(5-phosphoribosylamino)uracil reductase | 5-Amino-6-(5-phosphoribosylamino)uracil + proton + Nicotinamide adenine dinucleotide phosphate - reduced → 5-Amino-6-(5-phosphoribitylamino)uracil + Nicotinamide adenine dinucleotide phosphate | cytosol | 1.1.1.193 | 889245.3.1676_2_5.peg | -
pyrimidine phosphatase | 5-Amino-6-(5-phosphoribitylamino)uracil + Water → 4-(1-D-Ribitylamino)-5-aminouracil + hydrogenphosphate | cytosol | 3.1.3.- | - | -
GTP cyclohydrolase II | GTP + 3 Water → 2,5-Diamino-6-hydroxy-4-(5-phosphoribosylamino)-pyrimidine + Formate + 2 proton + Diphosphate | cytosol | 3.5.4.25 | 889245.3."1156_6.peg or 889245.3.1359".peg | -
diaminohydroxyphosphoribosylaminopyrimidine deaminase | 2,5-Diamino-6-hydroxy-4-(5-phosphoribosylamino)-pyrimidine + Water + proton → 5-Amino-6-(5-phosphoribosylamino)uracil + Ammonium | cytosol | 3.5.4.26 | CJE120_RS00460 and CJE120_RS00460 | -
GTP diphosphokinase | ATP + GTP → AMP + Guanosine 3-diphosphate 5-triphosphate + proton | cytosol | 2.7.6.5 | CJE120_RS08245 | -